Folate metabolism in Staphylococcus aureus M0628
Subsystem of AGORA2 Staphylococcus aureus M0628, a genome-scale metabolic model of Staphylococcus aureus M0628, version 2.01. It holds 24 reactions and 18 genes.

reaction | equation | compartment | EC | gene rule | PMID
4-amino-4-deoxychorismate synthase | chorismate + L-glutamine => 4-amino-4-deoxychorismate + L-glutamate | cytosol | 2.6.1.85 | 1158461.3.231_21.peg or 1158461.3.232_22.peg | -
4-aminobenzoate synthase | 4-amino-4-deoxychorismate => 4-Aminobenzoate + proton + Pyruvate | cytosol | 4.1.3.38 | 1158461.3.232_22.peg or 1158461.3.233.peg | -
dihydropteroate synthase | 2-Amino-4-hydroxy-6-hydroxymethyl-7,8-dihydropteridine + 4-Aminobenzoate => Dihydropteroate + Water | cytosol | 2.5.1.15 | U5C_RS04150 | -
dihydrofolate synthase | ATP + Dihydropteroate + L-glutamate => ADP + 7,8-Dihydrofolate + proton + hydrogenphosphate | cytosol | 6.3.2.12 | 1158461.3.1085_11_19.peg | -
dihydrofolate reductase | 7,8-Dihydrofolate + Nicotinamide adenine dinucleotide phosphate <=> Folate + Nicotinamide adenine dinucleotide phosphate - reduced | cytosol | 1.5.1.3 | U5C_RS08220 | -
Dihydrofolate Reductase | 7,8-Dihydrofolate + proton + Nicotinamide adenine dinucleotide phosphate - reduced <=> Nicotinamide adenine dinucleotide phosphate + 5,6,7,8-Tetrahydrofolate | cytosol | 1.5.1.3 | 1158461.3.847_12.peg | -
TetrahydrofolateL-glutamate gamma-ligase (ADP-forming) | ATP + L-glutamate + 5,6,7,8-Tetrahydrofolate => ADP + proton + hydrogenphosphate + Tetrahydrofolyl-[Glu](2) | cytosol | 6.3.2.17 | 1158461.3.1085_11_19.peg | -
Formate-Tetrahydrofolate Ligase | ATP + Formate + 5,6,7,8-Tetrahydrofolate => 10-Formyltetrahydrofolate + ADP + hydrogenphosphate | cytosol | 6.3.2.17 | U5C_RS09695 | -
Folylpolyglutamate Synthetase (10Fthf) | 10-Formyltetrahydrofolate + ATP + 4 L-glutamate => 10-formyltetrahydrofolate-[Glu](5) + ADP + 3 Water + proton + hydrogenphosphate | cytosol | 6.3.2.17 | U5C_RS09355 and U5C_RS09355 | -
Methenyltetrahydrofolate Cyclohydrolase | Water + 5,10-Methenyltetrahydrofolate <=> 10-Formyltetrahydrofolate + proton | cytosol | 3.5.4.9 | U5C_RS09695 or (U5C_RS06420 and U5C_RS06420) | -
dihydropteroate synthase | 2-Amino-4-hydroxy-6-hydroxymethyl-7,8-dihydropteridine diphosphate + 4-Aminobenzoate => Dihydropteroate + Diphosphate | cytosol | 2.5.1.15 | 1158461.3.35.peg | -
alkaline phosphatase (Dihydroneopterin) | 7,8-dihydroneopterin 3-triphosphate(4-) + 3 Water => Dihydroneopterin + 2 proton + 3 hydrogenphosphate | cytosol | 3.1.3.1 | U5C_RS14480 | -
dihydroneopterin aldolase | Dihydroneopterin => 2-Amino-4-hydroxy-6-hydroxymethyl-7,8-dihydropteridine + glycolaldehyde | cytosol | 4.1.2.25 | 1158461.3.36_7.peg | -
2-amino-4-hydroxy-6-hydroxymethyldihydropteridine diphosphokinase | 2-Amino-4-hydroxy-6-hydroxymethyl-7,8-dihydropteridine + ATP => 2-Amino-4-hydroxy-6-hydroxymethyl-7,8-dihydropteridine diphosphate + AMP + proton | cytosol | 2.7.6.3 | 1158461.3.37.peg | -
Meso-diaminopimelate D-dehydrogenase | meso-2,6-Diaminoheptanedioate + Water + Nicotinamide adenine dinucleotide phosphate <=> proton + L-2-Amino-6-oxopimelate + Nicotinamide adenine dinucleotide phosphate - reduced + Ammonium | cytosol | 1.4.1.16 | 1158461.3.822.peg | -
Dihydroneopterin triphosphate pyrophosphatase | 7,8-dihydroneopterin 3-triphosphate(4-) + Water => Dihydroneopterin monophosphate + proton + Diphosphate | cytosol | 3.6.1.- | - | -
Dihydroneopterin monophosphate dephosphorylase | Dihydroneopterin monophosphate + Water => Dihydroneopterin + hydrogenphosphate | cytosol | 3.6.1.- | - | -
5-Formethyltetrahydrofolate Cyclo-Ligase | 5-formyltetrahydrofolate(2-) + ATP => ADP + 5,10-Methenyltetrahydrofolate + hydrogenphosphate | cytosol | 6.3.3.2 | U5C_RS08810 | -
Methylenetetrahydrofolate Dehydrogenase (NADP) | 5,10-Methylenetetrahydrofolate + Nicotinamide adenine dinucleotide phosphate <=> 5,10-Methenyltetrahydrofolate + Nicotinamide adenine dinucleotide phosphate - reduced | cytosol | 1.5.1.5 | U5C_RS06420 and U5C_RS06420 | -
methylenetetrahydrofolate reductase NADPH2 | 5-Methyltetrahydrofolate + Nicotinamide adenine dinucleotide phosphate <=> 2 proton + 5,10-Methylenetetrahydrofolate + Nicotinamide adenine dinucleotide phosphate - reduced | cytosol | 1.5.1.20 | U5C_RS16595 | -
GTP 7, 8-8, 9-Dihydrolase | GTP + Water => Formamidopyrimidine nucleoside triphosphate | cytosol | 3.5.4.16 | U5C_RS04440 | -
Formamidopyrimidine Nucleoside Triphosphate 7, 8-8, 9-Dihydrolase | Formamidopyrimidine nucleoside triphosphate + Water => 2,5-Diaminopyrimidine nucleoside triphosphate + Formate + proton | cytosol | 3.5.4.16 | U5C_RS04440 | -
GTP 7, 8-8, 9-Dihydrolase | 2,5-Diaminopyrimidine nucleoside triphosphate => 2,5-Diamino-6-(5-triphosphoryl-3,4-trihydroxy-2-oxopentyl)- amino-4-oxopyrimidine | cytosol | 3.5.4.16 | U5C_RS04440 | -
2-Amino-4-Hydroxy-6- (Erythro-1, 2, 3-Trihydroxypropyl) Dihydropteridine Triphosphate 7, 8-8, 9-Dihydrolase | 7,8-dihydroneopterin 3-triphosphate(4-) + Water => 2,5-Diamino-6-(5-triphosphoryl-3,4-trihydroxy-2-oxopentyl)- amino-4-oxopyrimidine | cytosol | 3.5.4.16 | U5C_RS04440 | -

Genes: 1158461.3.232_22.peg, 1158461.3.233.peg, 1158461.3.231_21.peg, U5C_RS14480, 1158461.3.822.peg, U5C_RS08220, 1158461.3.847_12.peg, 1158461.3.1085_11_19.peg, 1158461.3.36_7.peg, U5C_RS04150, 1158461.3.35.peg, U5C_RS09355, U5C_RS08810, U5C_RS09695, 1158461.3.37.peg, U5C_RS16595, U5C_RS06420, U5C_RS04440